One subsystem of Lactobacillus kimchiensis strain DSM 24716 (Tjmoutinho/Lactobacillus), a genome-scale metabolic model of Companilactobacillus kimchiensis: 16 reactions and 2 genes.
The model file names no subsystems; reactions are grouped by the subsystem or pathway that their identifiers have in BiGG, VMH, KEGG or MetaCyc, so a group may be only a fragment of its pathway.

1. cobyrinate:L-glutamine amido-ligase (ADP-forming), EC 6.3.5.11
   2 H2O + 2 ATP + 2 L-Glutamine + Cobyrinate <-> 2 ADP + 2 Phosphate + 2 L-Glutamate + 2 H+ + Cob(II)yrinate diamide  (cytosol)
   Genes: 993692_._3_._peg_._1141

2. L-Glutamate:tRNA(Glu) ligase (AMP-forming), EC 6.1.1.17, 6.1.1.24
   ATP + L-Glutamate + tRNA-Glu -> PPi + AMP + H+ + L-Glutamyl-tRNA-Glu  (cytosol)
   Genes: 993692_._3_._peg_._465

3. Nicotinate-nucleotide:dimethylbenzimidazole phospho-D-ribosyltransferase, EC 2.4.2.21
   Nicotinate ribonucleotide + Dimethylbenzimidazole -> H+ + Niacin + alpha-Ribazole 5'-phosphate  (cytosol)

4. alpha-ribazole 5-phosphate phosphatase, EC 3.1.3.73
   H2O + alpha-Ribazole 5'-phosphate -> Phosphate + alpha-Ribazole  (cytosol)

5. Adenosylcobalamin 5'-phosphate synthase, EC 2.7.8.26
   alpha-Ribazole + Adenosylcobinamide-GDP -> H+ + GMP + Calomide  (cytosol)

6. ATP:cobinamide Cobeta-adenosyltransferase, EC 2.5.1.17
   ATP + H+ + Cobinamide -> Triphosphate + Adenosyl cobinamide  (cytosol)

7. Adenosyl cobinamide kinase, EC 2.7.1.156
   ATP + Adenosyl cobinamide -> ADP + H+ + Adenosyl cobinamide phosphate  (cytosol)

8. Adenosyl cobinamide phosphate guanyltransferase, EC 2.7.7.62
   GTP + Adenosyl cobinamide phosphate -> PPi + H+ + Adenosylcobinamide-GDP  (cytosol)

9. protoheme ferro-lyase (protoporphyrin-forming), EC 4.99.1.1
   Heme + 2 H+ -> Protoporphyrin + Fe2+  (cytosol)

10. Protoporphyrinogen-IX:oxygen oxidoreductase, EC 1.3.3.4
   6 H2O + 2 Protoporphyrin -> 3 O2 + 2 ProtoporphyrinogenIX  (cytosol)

11. Coproporphyrinogen:oxygen oxidoreductase(decarboxylating), EC 1.3.3.3
   2 H2O + 2 CO2 + ProtoporphyrinogenIX -> O2 + 2 H+ + CoproporphyrinogenIII  (cytosol)

12. Uroporphyrinogen-III carboxy-lyase, EC 4.1.1.37
   4 CO2 + CoproporphyrinogenIII -> 4 H+ + UroporphyrinogenIII  (cytosol)

13. S-Adenosyl-L-methionine:uroporphyrin-III C-methyltransferase, EC 2.1.1.107
   2 S-Adenosyl-L-methionine + UroporphyrinogenIII -> 2 S-Adenosyl-homocysteine + H+ + Precorrin 2  (cytosol)

14. S-Adenosyl-L-methionine:uroporphyrin-III C-methyltransferase, EC 1.3.1.76
   NAD + Precorrin 2 -> NADH + 2 H+ + Sirohydrochlorin  (cytosol)

15. S-Adenosyl-L-methionine:uroporphyrin-III C-methyltransferase, EC 4.99.1.4
   Sirohydrochlorin + Fe2+ -> 2 H+ + Siroheme  (cytosol)

16. Fe(II):oxygen oxidoreductase, EC 1.16.3.1
   2 H2O + 4 fe3 -> O2 + 4 H+ + 4 Fe2+  (cytosol)

Genes: 993692_._3_._peg_._465, 993692_._3_._peg_._1141

Subsystem: Porphyrin and chlorophyll metabolism